PlantCoreMetabolism v1.3.0 (cropsinsilico/ODE_FBA_Photosynthesis2021): glutathioneredoxreactionsI
Organism: an organism or community that the file does not name
3 reactions and 7 genes.

reaction | equation | compartment | EC | gene rule | PMID
GLUTATHIONE_REDUCT_NADPH_RXN_m: GLUTATHIONE-REDUCT-NADPH-RXN:Glutathione reductase (NADPH) | 0.91 OXIDIZED-GLUTATHIONE + NADPH + 0.09 OXIDIZED-GLUTATHIONE + 1.09 H+ => NADP + 2 GSH | mitochondrion | 1.8.1.7 | Glyma.05G163500 or Glyma.07G250600 | -
GLUTATHIONE_PEROXIDASE_RXN_p: GLUTATHIONE-PEROXIDASE-RXN:NIL | 2 GSH + HYDROGEN-PEROXIDE => 0.09 H+ + 0.91 OXIDIZED-GLUTATHIONE + 2 H2O + 0.09 OXIDIZED-GLUTATHIONE | plastid | 1.11.1.9 | Glyma.03G151500 or Glyma.02G149100 or Glyma.19G154100 or Glyma.10G024600 | -
GLUTATHIONE_REDUCT_NADPH_RXN_p: GLUTATHIONE-REDUCT-NADPH-RXN:Glutathione reductase (NADPH) | 1.09 H+ + 0.91 OXIDIZED-GLUTATHIONE + NADPH + 0.09 OXIDIZED-GLUTATHIONE => 2 GSH + NADP | plastid | 1.8.1.7 | Glyma.02G141800 | -